Alanine and Aspartate Metabolism in an organism or community that the file does not name
Subsystem of NT5005 (franciscozorrilla/melanie_screen_GEMs), a genome-scale metabolic model of an organism or community that the file does not name. It holds 7 reactions and 8 genes.
The model file names no subsystems; reactions are grouped by the subsystem or pathway that their identifiers have in BiGG, VMH, KEGG or MetaCyc, so a group may be only a fragment of its pathway.

reaction | equation | compartment | EC | gene rule | PMID
ALAR: Alanine racemase | L-Alanine ⇌ D-Alanine | cytosol | 5.1.1.1 | NZ_CP022413_2_1437 | -
ALATA_L: L-alanine transaminase | 2-Oxoglutarate + L-Alanine ⇌ L-Glutamate + Pyruvate | cytosol | 2.6.1.2 | NZ_CP022413_2_911 | -
ASPTA: Aspartate transaminase | 2-Oxoglutarate + L-Aspartate ⇌ L-Glutamate + Oxaloacetate | cytosol | 2.6.1.1 | NZ_CP022413_2_2699 | -
ASADi: Aspartate semialdehyde dehydrogenase  irreversible | 4-Phospho-L-aspartate + H+ + NADPH → L-Aspartate 4-semialdehyde + NADP+ + Phosphate | cytosol | 1.2.1.11 | NZ_CP022413_2_1674 | -
ASNN: L-asparaginase | L-Asparagine + H2O → L-Aspartate + Ammonium | cytosol | 3.5.1.38 | NZ_CP022413_2_315 | -
ASNS1: Asparagine synthase (glutamine-hydrolysing) | L-Aspartate + ATP + L-Glutamine + H2O → AMP + L-Asparagine + L-Glutamate + H+ + Diphosphate | cytosol | 6.3.5.4 | NZ_CP022413_2_2127 or NZ_CP022413_2_2705 | -
ASNS2: Asparagine synthetase | L-Aspartate + ATP + Ammonium → AMP + L-Asparagine + H+ + Diphosphate | cytosol | 6.3.1.1 | NZ_CP022413_2_511 | -

Genes: NZ_CP022413_2_1437, NZ_CP022413_2_911, NZ_CP022413_2_1674, NZ_CP022413_2_315, NZ_CP022413_2_2127, NZ_CP022413_2_2705, NZ_CP022413_2_511, NZ_CP022413_2_2699